A KEGG organism pathway
Organism: Paenibacillus sp. IHB B 3084 (Prokaryotes > Bacteria > Bacilli > Paenibacillus)
Derived from the reference map by orthology, which does not show that the pathway is active here.

Reaction sequence 1 (genes listed for only part of it)
(1) Acetyl-CoA + Oxaloacetate <=> Citrate. Citrate + CoA <=> Acetyl-CoA + H2O + Oxaloacetate (R00351, EC 2.3.3.5). Catalysed by 2-methylcitrate synthase: ASL14_03085.
(2) Citrate <=> cis-Aconitate. Citrate <=> cis-Aconitate + H2O (R01325, EC 4.2.1.3). Catalysed by aconitate hydratase A / 2-methylisocitrate dehydratase: ASL14_08120.
(3) cis-Aconitate <=> Isocitrate. Isocitrate <=> cis-Aconitate + H2O (R01900, EC 4.2.1.3). Catalysed by aconitate hydratase A / 2-methylisocitrate dehydratase: ASL14_08120.
(4) Isocitrate => Glyoxylate. Reaction R00479. No gene is listed for this step.
(5) Acetyl-CoA + Glyoxylate => (S)-Malate. Reaction R00472 or R00473 then R10612. No gene is listed for this step.
(6) (S)-Malate <=> Oxaloacetate. (S)-Malate + NAD+ <=> Oxaloacetate + NADH + H+ (R00342, EC 1.1.1.37). Catalysed by malate dehydrogenase: ASL14_03075.

Further reactions
  Acetyl-CoA => Acetoacetyl-CoA. 2 Acetyl-CoA <=> CoA + Acetoacetyl-CoA (R00238, EC 2.3.1.9). Catalysed by acetyl-CoA C-acetyltransferase: ASL14_05600.
  2-Phosphoglycolate => Glycolate. 2-Phosphoglycolate + H2O <=> Glycolate + Orthophosphate (R01334, EC 3.1.3.18). Catalysed by phosphoglycolate phosphatase: ASL14_03220, ASL14_19435.
  Glyoxylate + L-Glutamate => 2-Oxoglutarate + Glycine. Glycine + 2-Oxoglutarate <=> Glyoxylate + L-Glutamate (R00372, EC 2.6.1.-). Catalysed by 2-aminoadipate transaminase: ASL14_03835, ASL14_21460.
  Glyoxylate => Glycine. L-Alanine + Glyoxylate <=> Pyruvate + Glycine (R00369, EC 2.6.1.-). Catalysed by 2-aminoadipate transaminase: ASL14_03835, ASL14_21460.
  Glycine => L-Serine. 5,10-Methylenetetrahydrofolate + Glycine + H2O <=> Tetrahydrofolate + L-Serine (R00945, EC 2.1.2.1). Catalysed by glycine hydroxymethyltransferase: ASL14_14465.
  Glycine => Ammonia. Glycine + Tetrahydrofolate + NAD+ <=> 5,10-Methylenetetrahydrofolate + Ammonia + CO2 + NADH + H+ (R01221, EC 1.4.1.27). Catalysed by glycine cleavage system P protein (glycine dehydrogenase) subunit 2: ASL14_19505; dihydrolipoyl dehydrogenase: ASL14_02910, ASL14_22925, ASL14_25920; glycine cleavage system T protein (aminomethyltransferase): ASL14_19515; glycine cleavage system H protein: ASL14_19520.
  Oxalate => Formate. Oxalate <=> Formate + CO2 (R00522, EC 4.1.1.2). Catalysed by oxalate decarboxylase: ASL14_24555.
  Formate <=> CO2. Formate + NAD+ <=> H+ + CO2 + NADH (R00519, EC 1.17.1.9). Catalysed by formate dehydrogenase major subunit: ASL14_20845.
  L-Glutamate => L-Glutamine. ATP + L-Glutamate + Ammonia <=> ADP + Orthophosphate + L-Glutamine (R00253, EC 6.3.1.2). Catalysed by glutamine synthetase: ASL14_03870, ASL14_25620.
  D-Glycerate => 2-Phospho-D-glycerate. D-Glycerate + ATP <=> 2-Phospho-D-glycerate + ADP (R08572, EC 2.7.1.165). Catalysed by glycerate 2-kinase: ASL14_12390.
  4-Hydroxy-2-oxoglutarate <=> Pyruvate + Glyoxylate (R00470, EC 4.1.3.42). Catalysed by 2-dehydro-3-deoxyphosphogluconate aldolase / (4S)-4-hydroxy-2-oxoglutarate aldolase: ASL14_13640.
  N-Formylderivatives => Formate. 10-Formyltetrahydrofolate + H2O <=> Formate + Tetrahydrofolate (R00944, EC 3.5.1.10). Catalysed by formyltetrahydrofolate deformylase: ASL14_04885.

Name of this pathway: Glyoxylate and dicarboxylate metabolism - Paenibacillus sp. IHB B 3084
KEGG pathway paih00630
Class: Metabolism > Carbohydrate metabolism
